SRR9205708.asm1 (Gibbons-Lab/2021_microbiome_course_data): Anaplerotic Reactions
Organism: an organism or community that the file does not name
4 reactions and 4 genes.
The model file names no subsystems; reactions are grouped by the subsystem or pathway that their identifiers have in BiGG, VMH, KEGG or MetaCyc, so a group may be only a fragment of its pathway.

1. Malic enzyme (NAD), EC 1.1.1.38, 1.1.1.39
   L-Malate + NAD+ => CO2 + NADH + Pyruvate  (cytosol)
   Genes: k141_108_12

2. Malic enzyme (NADP), EC 1.1.1.40
   L-Malate + NADP+ => CO2 + NADPH + Pyruvate  (cytosol)
   Genes: k141_108_12

3. Inorganic diphosphatase, EC 3.6.1.1
   H2O + Diphosphate => H+ + 2 Phosphate  (cytosol)
   Genes: k141_155_83 or k141_162_26

4. Phosphoenolpyruvate carboxykinase, EC 4.1.1.49
   ATP + Oxaloacetate => ADP + CO2 + Phosphoenolpyruvate  (cytosol)
   Genes: k141_99_99